Pathway: Pantothenate and CoA biosynthesis - Nitrosomonas sp. Is79A3
KEGG pathway nii00770
Organism: Nitrosomonas sp. Is79A3 (Prokaryotes > Bacteria > Betaproteobacteria > Nitrosomonas)
Genes are placed on KEGG's reference pathway by orthology. The organism may not use every step.
Only part of this genome's gene assignments is listed here.
Class: Metabolism > Metabolism of cofactors and vitamins

[Coenzyme A biosynthesis, pantothenate => CoA (module M00120, complete in this genome)]
1. Pantothenate => D-4'-Phosphopantothenate. ATP + Pantothenate <=> ADP + D-4'-Phosphopantothenate (R03018, EC 2.7.1.33). Catalysed by type III pantothenate kinase: Nit79A3_2792.
2. D-4'-Phosphopantothenate => (R)-4'-Phosphopantothenoyl-L-cysteine. CTP + D-4'-Phosphopantothenate + L-Cysteine <=> CMP + Diphosphate + (R)-4'-Phosphopantothenoyl-L-cysteine (R04231, EC 6.3.2.5). Catalysed by phosphopantothenoylcysteine decarboxylase / phosphopantothenate---cysteine ligase: Nit79A3_2614.
3. (R)-4'-Phosphopantothenoyl-L-cysteine => Pantetheine 4'-phosphate. (R)-4'-Phosphopantothenoyl-L-cysteine <=> Pantetheine 4'-phosphate + CO2 (R03269, EC 4.1.1.36). Catalysed by phosphopantothenoylcysteine decarboxylase / phosphopantothenate---cysteine ligase: Nit79A3_2614.
4. Pantetheine 4'-phosphate <=> Dephospho-CoA. ATP + Pantetheine 4'-phosphate <=> Diphosphate + Dephospho-CoA (R03035, EC 2.7.7.3). Catalysed by pantetheine-phosphate adenylyltransferase: Nit79A3_0123.
5. Dephospho-CoA => CoA. ATP + Dephospho-CoA <=> ADP + CoA (R00130, EC 2.7.1.24). Catalysed by dephospho-CoA kinase: Nit79A3_0134.

[Pantothenate biosynthesis, valine/L-aspartate => pantothenate (module M00119, partly present)]
1. L-Valine <=> 3-Methyl-2-oxobutanoic acid. L-Valine + 2-Oxoglutarate <=> 3-Methyl-2-oxobutanoic acid + L-Glutamate (R01214, EC 2.6.1.42). Catalysed by branched-chain amino acid aminotransferase: Nit79A3_1886.
2. 3-Methyl-2-oxobutanoic acid => 2-Dehydropantoate. 5,10-Methylenetetrahydrofolate + 3-Methyl-2-oxobutanoic acid + H2O <=> Tetrahydrofolate + 2-Dehydropantoate (R01226, EC 2.1.2.11). Catalysed by 3-methyl-2-oxobutanoate hydroxymethyltransferase: Nit79A3_3560.
3. 2-Dehydropantoate <=> (R)-Pantoate. (R)-Pantoate + NADP+ <=> 2-Dehydropantoate + NADPH + H+ (R02472, EC 1.1.1.169). Catalysed by 2-dehydropantoate 2-reductase: Nit79A3_0073.
4. New starting compound: L-Aspartate => beta-Alanine. Reaction R00489.
5. (R)-Pantoate + beta-Alanine => Pantothenate. ATP + (R)-Pantoate + beta-Alanine <=> AMP + Diphosphate + Pantothenate (R02473, EC 6.3.2.1). Catalysed by pantoate--beta-alanine ligase: Nit79A3_3561.

[Further reactions]
- CoA + Apo-[acyl-carrier protein] => Acyl-carrier protein + Adenosine 3',5'-bisphosphate. CoA + Apo-[acyl-carrier protein] <=> Adenosine 3',5'-bisphosphate + Acyl-carrier protein (R01625, EC 2.7.8.7). Catalysed by holo-[acyl-carrier protein] synthase: Nit79A3_1951.
- Pyruvate => (S)-2-Acetolactate. (S)-2-Acetolactate + CO2 <=> 2 Pyruvate (R00226, EC 2.2.1.6). Catalysed by acetolactate synthase I/II/III large subunit: Nit79A3_0785; acetolactate synthase I/III small subunit: Nit79A3_0786.
- (S)-2-Acetolactate => (R)-2,3-Dihydroxy-3-methylbutanoate. (R)-2,3-Dihydroxy-3-methylbutanoate + NADP+ <=> (S)-2-Acetolactate + NADPH + H+ (R04439, EC 1.1.1.86). Catalysed by ketol-acid reductoisomerase: Nit79A3_0787.
- (R)-2,3-Dihydroxy-3-methylbutanoate => 3-Methyl-2-oxobutanoic acid. (R)-2,3-Dihydroxy-3-methylbutanoate <=> 3-Methyl-2-oxobutanoic acid + H2O (R04441, EC 4.2.1.9). Catalysed by dihydroxy-acid dehydratase: Nit79A3_2245.
- Pantetheine => Pantetheine 4'-phosphate. ATP + Pantetheine <=> ADP + Pantetheine 4'-phosphate (R02971, EC 2.7.1.33). Catalysed by type III pantothenate kinase: Nit79A3_2792.
- N-((R)-Pantothenoyl)-L-cysteine => (R)-4'-Phosphopantothenoyl-L-cysteine. ATP + N-((R)-Pantothenoyl)-L-cysteine <=> ADP + (R)-4'-Phosphopantothenoyl-L-cysteine (R04391, EC 2.7.1.33). Catalysed by type III pantothenate kinase: Nit79A3_2792.

[Modules complete in this genome]
- Valine/isoleucine biosynthesis, pyruvate => valine / 2-oxobutanoate => isoleucine (M00019)
- Coenzyme A biosynthesis, pantothenate => CoA (M00120)
